Pathway: Sulfur relay system - Rickettsia prowazekii Breinl
KEGG pathway rpl04122
Organism: Rickettsia prowazekii Breinl (Prokaryotes > Bacteria > Alphaproteobacteria > Rickettsia)
The steps and any description are KEGG's general ones. This genome's genes are matched to them by orthology.
Class: Genetic Information Processing > Folding, sorting and degradation

Ubiquitin and ubiquitin-like proteins (Ubls) are signalling messengers that control many cellular functions, such as cell proliferation, apoptosis, and DNA repair. It is suggested that Ub-protein modification evolved from prokaryotic sulfurtransfer systems. Molybdenum cofactor (Moco) and thiamin are sulfur-containing cofactors whose biosynthesis includes a key sulfur transfer step that uses unique sulfur carrier proteins, MoaD and ThiS. Ubiquitin, MoaD, and ThiS are all structurally related proteins whose C-termini are activated through adenylation by homologous E1-like enzymes. s2T biosynthesis may share similar chemistry with Moco and thiamin synthesis. In Saccharomyces cerevisiae, Urm1 and Uba4 function as part of a ubl protein conjugation system, though they have sequence homology to bacterial sulfur-transfer enzymes and the ability to function in sulfur transfer.

[Genes]
- H375_3080: tRNA-uridine 2-sulfurtransferase [K00566; EC 2.8.1.13]
